# Cardiolipin Biosynthesis CL(i-15:0/16:0/i-18:0/20:0) (SMP0316030, PW321695)

Organism: Mus musculus
Category: Metabolite Pathway / Metabolic
Propagated by homology from PW237833

## Summary
Cardiolipin (CL) is an important component of the inner mitochondrial membrane where it constitutes about 20% of the total lipid composition. It is essential for the optimal function of numerous enzymes that are involved in mitochondrial energy metabolism (Wikipedia). Cardiolipin biosynthesis occurs mainly in the mitochondria, but there also exists an alternative synthesis route for CDP-diacylglycerol that takes place in the endoplasmic reticulum. This second route may supplement this pathway. All membrane-localized enzymes are coloured dark green in the image. First, dihydroxyacetone phosphate (or glycerone phosphate) from glycolysis is used by the cytosolic enzyme glycerol-3-phosphate dehydrogenase [NAD(+)] to synthesize sn-glycerol 3-phosphate. Second, the mitochondrial outer membrane enzyme glycerol-3-phosphate acyltransferase esterifies an acyl-group to the sn-1 position of sn-glycerol 3-phosphate to form 1-acyl-sn-glycerol 3-phosphate (lysophosphatidic acid or LPA). Third, the enzyme 1-acyl-sn-glycerol-3-phosphate acyltransferase converts LPA into phosphatidic acid (PA or 1,2-diacyl-sn-glycerol 3-phosphate) by esterifying an acyl-group to the sn-2 position of the glycerol backbone. PA is then transferred to the inner mitochondrial membrane to continue cardiolipin synthesis. Fourth, magnesium-dependent phosphatidate cytidylyltransferase catalyzes the conversion of PA into CDP-diacylglycerol. Fifth, CDP-diacylglycerol--glycerol-3-phosphate 3-phosphatidyltransferase synthesizes phosphatidylglycerophosphate (PGP). Sixth, phosphatidylglycerophosphatase and protein-tyrosine phosphatase dephosphorylates PGP to form phosphatidylglycerol (PG). Last, cardiolipin synthase catalyzes the synthesis of cardiolipin by transferring a phosphatidyl group from a second CDP-diacylglycerol to PG. It requires a divalent metal cation cofactor.

## Proteins
Glycerol-3-phosphate dehydrogenase [NAD(+)], cytoplasmic (Gpd1, P13707); Glycerol-3-phosphate dehydrogenase [NAD(+)], cytoplasmic (Gpd1, Q5DTS5); 1-Acyl-sn-glycerol-3-phosphate acyltransferase epsilon (Agpat5, Q9D1E8); 1-acyl-sn-glycerol-3-phosphate acyltransferase epsilon (Agpat5, Q8CGN6); Phosphatidate cytidylyltransferase 2 (Cds2, Q99L43); Phosphatidate cytidylyltransferase 2 (Cds2, Q6NSU1); CDP-diacylglycerol--glycerol-3-phosphate 3-phosphatidyltransferase, mitochondrial (Pgs1, Q8BHF7); CDP-diacylglycerol--glycerol-3-phosphate 3-phosphatidyltransferase, mitochondrial (Pgs1, Q8R4R7); Phosphatidylglycerophosphatase and protein-tyrosine phosphatase 1 (Ptpmt1, Q66GT5); Phosphatidylglycerophosphatase and protein-tyrosine phosphatase 1 (Ptpmt1, Q9D622); Glycerol-3-phosphate acyltransferase; Cardiolipin synthase

## Genes in the diagram
Gpam, Crls1

## Metabolites
Coenzyme A; Cytidine monophosphate; Cytidine triphosphate; Dihydroxyacetone phosphate; Glycerol 3-phosphate; Hydrogen Ion; Isopentadecanoyl-CoA; LysoPA(i-15:0/0:0); NAD; NADH; PA(i-15:0/16:0); PG(16:0/16:0); Phosphate; Pyrophosphate; Water

## Reactions among these elements
1. Dihydroxyacetone phosphate + NADH => Glycerol 3-phosphate + NAD; catalysed by Glycerol-3-phosphate dehydrogenase [NAD(+)], cytoplasmic (Gpd1)
2. Isopentadecanoyl-CoA + Glycerol 3-phosphate => Coenzyme A + LysoPA(i-15:0/0:0); catalysed by Glycerol-3-phosphate acyltransferase

## References
PMID 3027100, PMID 3755721, PMID 3015943, PMID 1721057, PMID 16682971, PMID 16141072